One subsystem of Model Exported from COBRA Toolbox (emilpaulitz/PCM), a genome-scale metabolic model of an organism or community that the file does not name: 10 reactions and 5 genes.

- alpha-Ketoglutarate, 2-Oxoglutarate + H+, proton + L-Tyrosine + 0.00417876 prot_P0DI07 => Glutamate + 3-(4-Hydroxyphenyl)pyruvate in the chloroplast. L-tyrosine:2-oxoglutarate aminotransferase (EC 2.6.1.1, 2.6.1.9), encoded by At1g71920.
- Glutamate + 3-(4-Hydroxyphenyl)pyruvate + 0.0225682 prot_P0DI07 => alpha-Ketoglutarate, 2-Oxoglutarate + H+, proton + L-Tyrosine in the chloroplast. L-tyrosine:2-oxoglutarate aminotransferase (reversible) (EC 2.6.1.1, 2.6.1.9), encoded by At1g71920.
- alpha-Ketoglutarate, 2-Oxoglutarate + H+, proton + L-Tyrosine + 0.00456989 prot_Q9SIE1 => Glutamate + 3-(4-Hydroxyphenyl)pyruvate in the chloroplast. L-tyrosine:2-oxoglutarate aminotransferase (EC 2.6.1.1, 2.6.1.9), encoded by At2g22250.
- Glutamate + 3-(4-Hydroxyphenyl)pyruvate + 0.0246806 prot_Q9SIE1 => alpha-Ketoglutarate, 2-Oxoglutarate + H+, proton + L-Tyrosine in the chloroplast. L-tyrosine:2-oxoglutarate aminotransferase (reversible) (EC 2.6.1.1, 2.6.1.9), encoded by At2g22250.
- alpha-Ketoglutarate, 2-Oxoglutarate + H+, proton + L-Tyrosine + 0.00446514 prot_P46248 => Glutamate + 3-(4-Hydroxyphenyl)pyruvate in the chloroplast. L-tyrosine:2-oxoglutarate aminotransferase (EC 2.6.1.1, 2.6.1.9), encoded by At4g31990.
- Glutamate + 3-(4-Hydroxyphenyl)pyruvate + 0.0241149 prot_P46248 => alpha-Ketoglutarate, 2-Oxoglutarate + H+, proton + L-Tyrosine in the chloroplast. L-tyrosine:2-oxoglutarate aminotransferase (reversible) (EC 2.6.1.1, 2.6.1.9), encoded by At4g31990.
- alpha-Ketoglutarate, 2-Oxoglutarate + H+, proton + L-Tyrosine + 0.00417876 prot_B9DHD3 => Glutamate + 3-(4-Hydroxyphenyl)pyruvate in the chloroplast. L-tyrosine:2-oxoglutarate aminotransferase (EC 2.6.1.1, 2.6.1.9), encoded by At5g10330.
- Glutamate + 3-(4-Hydroxyphenyl)pyruvate + 0.0225682 prot_B9DHD3 => alpha-Ketoglutarate, 2-Oxoglutarate + H+, proton + L-Tyrosine in the chloroplast. L-tyrosine:2-oxoglutarate aminotransferase (reversible) (EC 2.6.1.1, 2.6.1.9), encoded by At5g10330.
- alpha-Ketoglutarate, 2-Oxoglutarate + H+, proton + L-Tyrosine + 0.00438656 prot_P46644 => Glutamate + 3-(4-Hydroxyphenyl)pyruvate in the chloroplast. L-tyrosine:2-oxoglutarate aminotransferase (EC 2.6.1.1, 2.6.1.9), encoded by At5g11520.
- Glutamate + 3-(4-Hydroxyphenyl)pyruvate + 0.0236905 prot_P46644 => alpha-Ketoglutarate, 2-Oxoglutarate + H+, proton + L-Tyrosine in the chloroplast. L-tyrosine:2-oxoglutarate aminotransferase (reversible) (EC 2.6.1.1, 2.6.1.9), encoded by At5g11520.

Genes: At1g71920, At2g22250, At4g31990, At5g10330, At5g11520

Subsystem: MetaCyc:3-(4-hydroxyphenyl)pyruvate biosynthesis